Lactobacillus kefiri DSM 20587 = JCM 5818 (Tjmoutinho/Lactobacillus): Valine, leucine and isoleucine degradation
Organism: Lentilactobacillus kefiri DSM 20587 = JCM 5818
5 reactions and 5 genes.
The model file names no subsystems; reactions are grouped by the subsystem or pathway that their identifiers have in BiGG, VMH, KEGG or MetaCyc, so a group may be only a fragment of its pathway.

1. (2S,3S)-3-hydroxy-2-methylbutanoyl-CoA:NAD+ oxidoreductase, EC 1.1.1.178, 1.1.1.35
   NAD + 2-methyl-3-hydroxy-butyryl-CoA ⇌ NADH + H+ + 2-Methylacetoacetyl-CoA  (cytosol)
   Genes: (1423764_._5_._peg_._127 or 1423764_._5_._peg_._701) or (1423764_._5_._peg_._127 or 1423764_._5_._peg_._701)

2. acetyl-CoA:propanoyl-CoA 2-C-acetyltransferase, EC 2.3.1.16, 2.3.1.9
   Acetyl-CoA + Propionyl-CoA ⇌ CoA + 2-Methylacetoacetyl-CoA  (cytosol)
   Genes: 1423764_._5_._peg_._861

3. L-Isoleucine:2-oxoglutarate aminotransferase, EC 2.6.1.42
   2-Oxoglutarate + L-Isoleucine ⇌ L-Glutamate + 3MOP  (cytosol)
   Genes: 1423764_._5_._peg_._1382 or 1423764_._5_._peg_._1383

4. L-Valine:2-oxoglutarate aminotransferase, EC 2.6.1.42, 2.6.1.6
   2-Oxoglutarate + L-Valine ⇌ L-Glutamate + 3-Methyl-2-oxobutanoate  (cytosol)
   Genes: 1423764_._5_._peg_._1382 or 1423764_._5_._peg_._1383

5. L-Leucine:2-oxoglutarate aminotransferase, EC 2.6.1.42, 2.6.1.6, 2.6.1.67
   2-Oxoglutarate + L-Leucine ⇌ L-Glutamate + 4MOP  (cytosol)
   Genes: 1423764_._5_._peg_._1382 or 1423764_._5_._peg_._1383

Genes: 1423764_._5_._peg_._127, 1423764_._5_._peg_._701, 1423764_._5_._peg_._1382, 1423764_._5_._peg_._1383, 1423764_._5_._peg_._861